dTMP de novo biosynthesis (mitochondrial) in Phenylobacterium zucineum
Subsystem of Phenylobacterium-zucineum (paromita98/RECONSTRUCTION-OF-GENOME-SCALE-METABOLIC-MODEL), a genome-scale metabolic model of Phenylobacterium zucineum. It holds 10 reactions and 3 genes.

1. 5,10-Methylenetetrahydrofolate:dUMP C-methyltransferase, EC 2.1.1.45
   5-10-Methylenetetrahydrofolate + dUMP -> Dihydrofolate + dTMP  (cytosol)
   Genes: NC_011144_1_904288_903488
   KEGG R02101; MetaNetX MNXR104889

2. TMDSf, EC 2.1.1.45
   5-10-Methylenetetrahydrofolate + dUMP + FMNH2 <-> H+ + FMN + Tetrahydrofolate + dTMP  (cytosol)
   Genes: NC_011144_1_904288_903488

3. 5,6,7,8-Tetrahydrofolate:NAD+ oxidoreductase, EC 1.5.1.3, 1.5.1.4
   NAD + Tetrahydrofolate <-> H+ + NADH + Dihydrofolate  (cytosol)
   Genes: NC_011144_1_1560610_1559951
   KEGG R00936; MetaNetX MNXR97402

4. 5,6,7,8-Tetrahydrofolate:NADP+ oxidoreductase, EC 1.5.1.3, 1.5.1.4
   NADP + Tetrahydrofolate <-> H+ + NADPH + Dihydrofolate  (cytosol)
   Genes: NC_011144_1_1560610_1559951
   KEGG R00939; MetaNetX MNXR97401

5. Dihydrofolate:NAD+ oxidoreductase, EC 1.5.1.3, 1.5.1.4
   NAD + Dihydrofolate <-> H+ + NADH + Folate  (cytosol)
   Genes: NC_011144_1_1560610_1559951
   KEGG R02235; MetaNetX MNXR97399

6. Dihydrofolate:NADP+ oxidoreductase, EC 1.5.1.3, 1.5.1.4
   H+ + NADPH + Folate -> NADP + Dihydrofolate  (cytosol)
   Genes: NC_011144_1_1560610_1559951
   KEGG R02236; MetaNetX MNXR97400

7. 5,6,7,8-tetrahydrofolate:NADP+ oxidoreductase, EC 1.5.1.3, 1.5.1.4
   2 H+ + 2 NADPH + Folate -> 2 NADP + Tetrahydrofolate  (cytosol)
   Genes: NC_011144_1_1560610_1559951
   KEGG R00940; MetaNetX MNXR104810

8. 5,10-Methylenetetrahydrofolate:glycine hydroxymethyltransferase, EC 2.1.2.1
   H2O + Glycine + 5-10-Methylenetetrahydrofolate <-> L-Serine + Tetrahydrofolate  (cytosol)
   Genes: NC_011144_1_1880385_1879099
   KEGG R00945; MetaNetX MNXR100142

9. 5,10-methylenetetrahydromethanopterin:glycine hydroxymethyltransferase, EC 2.1.2.1
   L-Serine + H4MPT -> H2O + Glycine + 5,10-Methylenetetrahydromethanopterin  (cytosol)
   Genes: NC_011144_1_1880385_1879099

10. 5,6,7,8-Tetrahydrofolate:NAD+ oxidoreductase, EC 1.5.1.3, 1.5.1.4
   2 H+ + 2 NADH + Folate -> 2 NAD + Tetrahydrofolate  (cytosol)
   Genes: NC_011144_1_1560610_1559951
   KEGG R00937; MetaNetX MNXR104809